iEcSMS35_1347 (USDBioinformatics/SBML2DB): Membrane Lipid Metabolism
Organism: Escherichia coli SMS-3-5
52 reactions and 15 genes.
The model file names no subsystems; reactions are grouped by the subsystem or pathway that their identifiers have in BiGG, VMH, KEGG or MetaCyc, so a group may be only a fragment of its pathway.

reaction | equation | compartment | EC | gene rule | PMID
ACOAD1f: acyl-CoA dehydrogenase (butanoyl-CoA) | Butanoyl-CoA + FAD <=> Crotonoyl-CoA + FADH2 | cytosol | 1.3.3.6, 1.3.8.1, 1.3.8.7 | fadE | -
ECOAH1: 3-hydroxyacyl-CoA dehydratase (3-hydroxybutanoyl-CoA) | (S)-3-Hydroxybutanoyl-CoA <=> Crotonoyl-CoA + H2O | cytosol | 4.2.1.150, 4.2.1.17, 4.2.1.55 | fadB or fadJ | -
ACOAD2f: acyl-CoA dehydrogenase (hexanoyl-CoA) | FAD + Hexanoyl-CoA (n-C6:0CoA) <=> FADH2 + trans-Hex-2-enoyl-CoA | cytosol | 1.3.99.3 | fadE | -
ECOAH2: 3-hydroxyacyl-CoA dehydratase (3-hydroxyhexanoyl-CoA) | (S)-3-Hydroxyhexanoyl-CoA <=> H2O + trans-Hex-2-enoyl-CoA | cytosol | 4.2.1.17, 4.2.1.74 | fadB or fadJ | -
ACOAD3f: acyl-CoA dehydrogenase (octanoyl-CoA) | FAD + Octanoyl-CoA (n-C8:0CoA) <=> FADH2 + trans-Oct-2-enoyl-CoA | cytosol | 1.3.3.6, 1.3.8.7, 1.3.8.8 | fadE | -
ECOAH3: 3-hydroxyacyl-CoA dehydratase (3-hydroxyoctanoyl-CoA) | (S)-3-Hydroxyoctanoyl-CoA <=> H2O + trans-Oct-2-enoyl-CoA | cytosol | 4.2.1.17, 4.2.1.74 | fadB or fadJ | -
ACOAD4f: acyl-CoA dehydrogenase (decanoyl-CoA) | Decanoyl-CoA (n-C10:0CoA) + FAD <=> trans-Dec-2-enoyl-CoA + FADH2 | cytosol | 1.3.99.3 | fadE | -
ECOAH4: 3-hydroxyacyl-CoA dehydratase (3-hydroxydecanoyl-CoA) | (S)-3-Hydroxydecanoyl-CoA <=> trans-Dec-2-enoyl-CoA + H2O | cytosol | 4.2.1.17, 4.2.1.74 | fadB or fadJ | -
ACOAD5f: acyl-CoA dehydrogenase (dodecanoyl-CoA) | Dodecanoyl-CoA (n-C12:0CoA) + FAD <=> trans-Dodec-2-enoyl-CoA + FADH2 | cytosol | 1.3.3.6, 1.3.8.7, 1.3.8.8 | fadE | -
ECOAH5: 3-hydroxyacyl-CoA dehydratase (3-hydroxydodecanoyl-CoA) | (S)-3-Hydroxydodecanoyl-CoA <=> trans-Dodec-2-enoyl-CoA + H2O | cytosol | 4.2.1.17, 4.2.1.74 | fadB or fadJ | -
ACOAD6f: acyl-CoA dehydrogenase (tetradecanoyl-CoA) | FAD + Tetradecanoyl-CoA (n-C14:0CoA) <=> FADH2 + trans-Tetradec-2-enoyl-CoA | cytosol | 1.3.3.6, 1.3.8.7, 1.3.8.8 | fadE | -
CTECOAI6_copy2: 3-cis-2-trans-enoyl-CoA isomerase | Tetradecenoyl-CoA (n-C14:1CoA) <=> trans-Tetradec-2-enoyl-CoA | cytosol | 5.3.3.8 | fadB | -
ECOAH6: 3-hydroxyacyl-CoA dehydratase (3-hydroxytetradecanoyl-CoA) | (S)-3-Hydroxytetradecanoyl-CoA <=> H2O + trans-Tetradec-2-enoyl-CoA | cytosol | 4.2.1.17, 4.2.1.74 | fadB or fadJ | -
ACOAD8f: acyl-CoA dehydrogenase (octadecanoyl-CoA) | FAD + Stearoyl-CoA (n-C18:0CoA) <=> FADH2 + trans-Octadec-2-enoyl-CoA | cytosol | - | fadE | -
CTECOAI8_copy1: 3-cis-2-trans-enoyl-CoA isomerase | Octadecenoyl-CoA (n-C18:1CoA) <=> trans-Octadec-2-enoyl-CoA | cytosol | 5.3.3.8 | fadB | -
ECOAH8: 3-hydroxyacyl-CoA dehydratase (3-hydroxyoctadecanoyl-CoA) | (S)-3-Hydroxyoctadecanoyl-CoA <=> H2O + trans-Octadec-2-enoyl-CoA | cytosol | 4.2.1.134, 4.2.1.17 | fadB or fadJ | -
CTECOAI6_copy1: 3-cis-2-trans-enoyl-CoA isomerase | Tetradecenoyl-CoA (n-C14:1CoA) => trans-Tetradec-2-enoyl-CoA | cytosol | 5.3.3.8 | fadB | -
CTECOAI7_copy1: 3-cis-2-trans-enoyl-CoA isomerase | Hexadecenoyl-CoA (n-C16:1CoA) => trans-Hexadec-2-enoyl-CoA | cytosol | 5.3.3.8 | fadB | -
ACOAD7f: acyl-CoA dehydrogenase (hexadecanoyl-CoA) | FAD + Palmitoyl-CoA (n-C16:0CoA) <=> FADH2 + trans-Hexadec-2-enoyl-CoA | cytosol | 1.3.3.6, 1.3.8.7, 1.3.8.8 | fadE | -
CTECOAI7_copy2: 3-cis-2-trans-enoyl-CoA isomerase | Hexadecenoyl-CoA (n-C16:1CoA) <=> trans-Hexadec-2-enoyl-CoA | cytosol | 5.3.3.8 | fadB | -
ECOAH7: 3-hydroxyacyl-CoA dehydratase (3-hydroxyhexadecanoyl-CoA) | (S)-3-Hydroxyhexadecanoyl-CoA <=> H2O + trans-Hexadec-2-enoyl-CoA | cytosol | 4.2.1.17, 4.2.1.74 | fadB or fadJ | -
CTECOAI8_copy2: 3-cis-2-trans-enoyl-CoA isomerase | Octadecenoyl-CoA (n-C18:1CoA) => trans-Octadec-2-enoyl-CoA | cytosol | 5.3.3.8 | fadB | -
ACACT1r: acetyl-CoA C-acetyltransferase | 2 Acetyl-CoA <=> Acetoacetyl-CoA + CoA | cytosol | 2.3.1.9 | fadI or atoB or fadA | -
HACD1: 3-hydroxyacyl-CoA dehydrogenase (acetoacetyl-CoA) | Acetoacetyl-CoA + H+ + NADH <=> (S)-3-Hydroxybutanoyl-CoA + NAD+ | cytosol | 1.1.1.35 | fadB or fadJ | -
HACD1i: 3-hydroxyacyl-CoA dehydrogenase (acetoacetyl-CoA) | (S)-3-Hydroxybutanoyl-CoA + NAD+ => Acetoacetyl-CoA + H+ + NADH | cytosol | 1.1.1.35 | fadB or fadJ | -
ACACT2r: acetyl-CoA C-acyltransferase (butanoyl-CoA) (r) | Acetyl-CoA + Butanoyl-CoA <=> 3-Oxohexanoyl-CoA + CoA | cytosol | 2.3.1.16, 2.3.1.9 | fadI or fadA | -
HACD2: 3-hydroxyacyl-CoA dehydrogenase (3-oxohexanoyl-CoA) | 3-Oxohexanoyl-CoA + H+ + NADH <=> (S)-3-Hydroxyhexanoyl-CoA + NAD+ | cytosol | 1.1.1.211, 1.1.1.35 | fadB or fadJ | -
HACD2i: 3-hydroxyacyl-CoA dehydrogenase (3-oxohexanoyl-CoA) | (S)-3-Hydroxyhexanoyl-CoA + NAD+ => 3-Oxohexanoyl-CoA + H+ + NADH | cytosol | 1.1.1.211, 1.1.1.35 | fadB or fadJ | -
ACACT3r: acetyl-CoA C-acyltransferase (hexanoyl-CoA) (r) | Acetyl-CoA + Hexanoyl-CoA (n-C6:0CoA) <=> 3-Oxooctanoyl-CoA + CoA | cytosol | 2.3.1.9 | fadI or fadA | -
HACD3: 3-hydroxyacyl-CoA dehydrogenase (3-oxooctanoyl-CoA) | 3-Oxooctanoyl-CoA + H+ + NADH <=> (S)-3-Hydroxyoctanoyl-CoA + NAD+ | cytosol | 1.1.1.211, 1.1.1.35 | fadB or fadJ | -
HACD3i: 3-hydroxyacyl-CoA dehydrogenase (3-oxooctanoyl-CoA) | (S)-3-Hydroxyoctanoyl-CoA + NAD+ => 3-Oxooctanoyl-CoA + H+ + NADH | cytosol | 1.1.1.211, 1.1.1.35 | fadJ or fadB | -
ACACT4r: acetyl-CoA C-acyltransferase (octanoyl-CoA) (r) | Acetyl-CoA + Octanoyl-CoA (n-C8:0CoA) <=> 3-Oxodecanoyl-CoA + CoA | cytosol | 2.3.1.16, 2.3.1.9 | fadI or fadA | -
HACD4: 3-hydroxyacyl-CoA dehydrogenase (3-oxodecanoyl-CoA) | 3-Oxodecanoyl-CoA + H+ + NADH <=> (S)-3-Hydroxydecanoyl-CoA + NAD+ | cytosol | 1.1.1.211, 1.1.1.35 | fadB or fadJ | -
HACD4i: 3-hydroxyacyl-CoA dehydrogenase (3-oxodecanoyl-CoA) | (S)-3-Hydroxydecanoyl-CoA + NAD+ => 3-Oxodecanoyl-CoA + H+ + NADH | cytosol | 1.1.1.211, 1.1.1.35 | fadB or fadJ | -
ACACT5r: acetyl-CoA C-acyltransferase (decanoyl-CoA) (r) | Acetyl-CoA + Decanoyl-CoA (n-C10:0CoA) <=> 3-Oxododecanoyl-CoA + CoA | cytosol | 2.3.1.9 | fadI or fadA | -
HACD5: 3-hydroxyacyl-CoA dehydrogenase (3-oxododecanoyl-CoA) | 3-Oxododecanoyl-CoA + H+ + NADH <=> (S)-3-Hydroxydodecanoyl-CoA + NAD+ | cytosol | 1.1.1.211, 1.1.1.35 | fadB or fadJ | -
HACD5i: 3-hydroxyacyl-CoA dehydrogenase (3-oxododecanoyl-CoA) | (S)-3-Hydroxydodecanoyl-CoA + NAD+ => 3-Oxododecanoyl-CoA + H+ + NADH | cytosol | 1.1.1.211, 1.1.1.35 | fadB or fadJ | -
ACACT6r: acetyl-CoA C-acyltransferase (dodecanoyl-CoA) (r) | Acetyl-CoA + Dodecanoyl-CoA (n-C12:0CoA) <=> 3-Oxotetradecanoyl-CoA + CoA | cytosol | 2.3.1.16, 2.3.1.9 | fadI or fadA | -
HACD6: 3-hydroxyacyl-CoA dehydrogenase (3-oxotetradecanoyl-CoA) | 3-Oxotetradecanoyl-CoA + H+ + NADH <=> (S)-3-Hydroxytetradecanoyl-CoA + NAD+ | cytosol | 1.1.1.211, 1.1.1.35 | fadB or fadJ | -
HACD6i: 3-hydroxyacyl-CoA dehydrogenase (3-oxotetradecanoyl-CoA) | (S)-3-Hydroxytetradecanoyl-CoA + NAD+ => 3-Oxotetradecanoyl-CoA + H+ + NADH | cytosol | 1.1.1.211, 1.1.1.35 | fadB or fadJ | -
ACACT7r: acetyl-CoA C-acyltransferase (tetradecanoyl-CoA) (r) | Acetyl-CoA + Tetradecanoyl-CoA (n-C14:0CoA) <=> 3-Oxohexadecanoyl-CoA + CoA | cytosol | 2.3.1.155, 2.3.1.16, 2.3.1.9 | fadI or fadA | -
HACD7: 3-hydroxyacyl-CoA dehydrogenase (3-oxohexadecanoyl-CoA) | 3-Oxohexadecanoyl-CoA + H+ + NADH <=> (S)-3-Hydroxyhexadecanoyl-CoA + NAD+ | cytosol | 1.1.1.211, 1.1.1.35 | fadB or fadJ | -
HACD7i: 3-hydroxyacyl-CoA dehydrogenase (3-oxohexadecanoyl-CoA) | (S)-3-Hydroxyhexadecanoyl-CoA + NAD+ => 3-Oxohexadecanoyl-CoA + H+ + NADH | cytosol | 1.1.1.211, 1.1.1.35 | fadB or fadJ | -
ACACT8r: acetyl-CoA acyltransferase (hexadecanoyl-CoA), (r) | 3-Oxooctadecanoyl-CoA + CoA <=> Acetyl-CoA + Palmitoyl-CoA (n-C16:0CoA) | cytosol | - | fadI or fadA | -
ACCOAC: acetyl-CoA carboxylase | Acetyl-CoA + ATP + Bicarbonate => ADP + H+ + Malonyl-CoA + Phosphate | cytosol | 6.4.1.2 | accB and accA and accD and accC | -
MCOATA: Malonyl-CoA-ACP transacylase | acyl carrier protein + Malonyl-CoA <=> CoA + Malonyl-[acyl-carrier protein] | cytosol | 2.3.1.-, 2.3.1.0, 2.3.1.39 | acpP and fabD | -
KAS14: beta-ketoacyl-ACP synthase | Acetyl-ACP + H+ + Malonyl-[acyl-carrier protein] => acyl carrier protein + Acetoacetyl-ACP + CO2 | cytosol | 2.3.1.-, 2.3.1.179, 2.3.1.180 | fabB or fabF | -
ACOATA: Acetyl-CoA ACP transacylase | acyl carrier protein + Acetyl-CoA <=> Acetyl-ACP + CoA | cytosol | 2.3.1.-, 2.3.1.179, 2.3.1.180 | acpP and fabH | -
KAS15: beta-ketoacyl-ACP synthase (2) | Acetyl-CoA + H+ + Malonyl-[acyl-carrier protein] => Acetoacetyl-ACP + CO2 + CoA | cytosol | 2.3.1.180 | fabH | -
MACPD: Malonyl-ACP decarboxylase | H+ + Malonyl-[acyl-carrier protein] => Acetyl-ACP + CO2 | cytosol | 2.3.1, 4.1.1.87 | fabB | -
HACD8: 3-hydroxyacyl-CoA dehydrogenase (3-oxooctadecanoyl-CoA), peroxisomal | 3-Oxooctadecanoyl-CoA + H+ + NADH <=> (S)-3-Hydroxyoctadecanoyl-CoA + NAD+ | cytosol | 1.1.1.35 | fadB or fadJ | -
HACD8i: 3-hydroxyacyl-CoA dehydrogenase (3-oxooctadecanoyl-CoA) | (S)-3-Hydroxyoctadecanoyl-CoA + NAD+ => 3-Oxooctadecanoyl-CoA + H+ + NADH | cytosol | 1.1.1.35 | fadB or fadJ | -